Pyrimidine synthesis in Salmonella enterica subsp enterica serovar Enteritidis str 648905 5 18
Subsystem of AGORA2 Salmonella enterica subsp enterica serovar Enteritidis str 648905 5 18, a genome-scale metabolic model of Salmonella enterica subsp enterica serovar Enteritidis str 648905 5 18, version 2.01. It holds 23 reactions and 22 genes.

1. Carbamoyl-Phosphate Synthase (Glutamine-Hydrolysing) (CBPS), EC 6.3.5.5
   2 ATP + L-glutamine + H2O + Bicarbonate -> 2 ADP + Carbamoyl phosphate + L-glutamate + 2 H+ + phosphate  (cytosol)
   Genes: 984228.3.469_1.peg or 984228.3.470_4.peg

2. aspartate carbamoyltransferase (ASPCT), EC 2.1.3.2
   L-aspartate + Carbamoyl phosphate -> N-Carbamoyl-L-aspartate + H+ + phosphate  (cytosol)
   Genes: 984228.3.2974_5.peg

3. Dihydroorotase (DHORTS), EC 3.5.2.3
   (S)-dihydroorotate + H2O <-> N-Carbamoyl-L-aspartate + H+  (cytosol)
   Genes: 984228.3.1772_6.peg

4. CTP Synthase (Glutamine) (CTPS2), EC 6.3.4.2
   ATP + L-glutamine + H2O + UTP -> ADP + CTP + L-glutamate + 2 H+ + phosphate  (cytosol)
   Genes: 984228.3.2555_19.peg

5. dihydoorotic acid dehydrogenase (quinone8) (DHORD2), EC 1.3.5.2
   (S)-dihydroorotate + Ubiquinone-8 -> Orotate + Ubiquinol-8  (cytosol)
   Genes: 984228.3.1187_12.peg

6. Orotidine-5-phosphate pyrophosphate phosphoribosyltransferase (OROTPT), EC 2.4.2.10
   Orotate + 5-Phospho-alpha-D-ribose 1-diphosphate -> Orotidine 5-phosphate + Diphosphate  (cytosol)
   Genes: 984228.3.4611_13.peg

7. Orotidine-5-Phosphate Decarboxylase (OMPDC), EC 4.1.1.23
   H+ + Orotidine 5-phosphate -> CO2 + UMP  (cytosol)
   Genes: 984228.3.2211_14.peg

8. dihydroorotic acid (menaquinone-8) (DHORD5), EC 1.3.5.2
   (S)-dihydroorotate + Menaquinone 8 -> Menaquinol 8 + Orotate  (cytosol)
   Genes: 984228.3.1187_12.peg

9. Uridine Kinase (ATP:Uridine) (URIK1), EC 2.7.1.213, 2.7.1.48
   ATP + Uridine -> ADP + H+ + UMP  (cytosol)
   Genes: SEEE5518_RS28450 or WP_000132082.1 or (SEEE5518_RS35825 or WP_000806786.1)

10. cytidine kinase (dCTP:Cytidine) (URIK10), EC 2.7.1.48
   Cytidine + dCTP -> CMP + dCDP + H+  (cytosol)
   Genes: SEEE5518_RS28450 or (SEEE5518_RS35825 or WP_000806786.1)

11. cytidine kinase (dUTP:Cytidine) (URIK11), EC 2.7.1.48
   Cytidine + dUTP -> CMP + dUDP + H+  (cytosol)
   Genes: SEEE5518_RS28450 or (WP_000806786.1 or SEEE5518_RS35825)

12. cytidine kinase (dATP:Cytidine) (URIK12), EC 2.7.1.48
   Cytidine + dATP -> CMP + dADP + H+  (cytosol)
   Genes: SEEE5518_RS28450 or (SEEE5518_RS35825 or WP_000806786.1)

13. cytidine kinase (dGTP:Cytidine) (URIK13), EC 2.7.1.48
   Cytidine + dGTP -> CMP + dGDP + H+  (cytosol)
   Genes: SEEE5518_RS28450 or (WP_000806786.1 or SEEE5518_RS35825)

14. cytidine kinase (dTTP:Cytidine) (URIK14), EC 2.7.1.48
   Cytidine + dTTP -> CMP + dTDP + H+  (cytosol)
   Genes: SEEE5518_RS28450 or (SEEE5518_RS35825 or WP_000806786.1)

15. uridine kinase (GTP:Uridine) (URIK2), EC 2.7.1.48
   GTP + Uridine -> GDP + H+ + UMP  (cytosol)
   Genes: SEEE5518_RS28450 or WP_000132082.1 or (SEEE5518_RS35825 or WP_000806786.1)

16. uridine kinase (ITP:Uridine) (URIK3), EC 2.7.1.48
   ITP(3-) + Uridine -> H+ + IDP(3-) + UMP  (cytosol)
   Genes: SEEE5518_RS28450 or WP_000132082.1 or (SEEE5518_RS35825 or WP_000806786.1)

17. uridine kinase (UTP:Uridine) (URIK4), EC 2.7.1.48
   Uridine + UTP -> H+ + UDP + UMP  (cytosol)
   Genes: SEEE5518_RS28450 or (WP_000806786.1 or SEEE5518_RS35825)

18. uridine kinase (dCTP:Uridine) (URIK5), EC 2.7.1.48
   dCTP + Uridine -> dCDP + H+ + UMP  (cytosol)
   Genes: SEEE5518_RS28450 or (SEEE5518_RS35825 or WP_000806786.1)

19. uridine kinase (dUTP:Uridine) (URIK6), EC 2.7.1.48
   dUTP + Uridine -> dUDP + H+ + UMP  (cytosol)
   Genes: SEEE5518_RS28450 or (SEEE5518_RS35825 or WP_000806786.1)

20. uridine kinase (dATP:Uridine) (URIK7), EC 2.7.1.48
   dATP + Uridine -> dADP + H+ + UMP  (cytosol)
   Genes: SEEE5518_RS28450 or (WP_000806786.1 or SEEE5518_RS35825)

21. uridine kinase (dGTP:Uridine) (URIK8), EC 2.7.1.48
   dGTP + Uridine -> dGDP + H+ + UMP  (cytosol)
   Genes: SEEE5518_RS28450 or (WP_000806786.1 or SEEE5518_RS35825)

22. uridine kinase (dTTP:Uridine) (URIK9), EC 2.7.1.48
   dTTP + Uridine -> dTDP + H+ + UMP  (cytosol)
   Genes: SEEE5518_RS28450 or (WP_000806786.1 or SEEE5518_RS35825)

23. yUMP synthetase (YUMPS), EC 4.2.1.70
   alpha-D-Ribose 5-phosphate + uracil <-> H2O + Pseudouridine 5-phosphate  (cytosol)
   Genes: (SEEE5518_RS43330 and SEEE5518_RS27320) or (SEEE5518_RS27975 and (SEEE5518_RS32195 or WP_000846319.1) and SEEE5518_RS31945 and (WP_000079130.1 or SEEE5518_RS26535) and SEEE5518_RS26075 and SEEE5518_RS34450)